One subsystem of 426430.24 (emmamglass/PATHGENN), a genome-scale metabolic model of Staphylococcus aureus subsp. aureus str. Newman: 8 reactions and 6 genes.
The model file names no subsystems; reactions are grouped by the subsystem or pathway that their identifiers have in BiGG, VMH, KEGG or MetaCyc, so a group may be only a fragment of its pathway.
Gene identifiers with a prefix, such as sau:SA1517, appear to be sequence matches in KEGG and can belong to other species.

- NADP + Isocitrate -> NADPH + CO2 + 2-Oxoglutarate in the cytosol. Isocitrate Dehydrogenase (Nadp+) (EC 1.1.1.42), encoded by sau:SA1517.
- R-S-Glutathione + H2O <-> R-S-Cysteinylglycine + L-Glutamate in the cytosol. (5-Glutamyl)-peptide:amino-acid 5-glutamyltransferase (EC 2.3.2.2), encoded by sae:NWMN_0147.
- H2O + GSH <-> L-Glutamate + Cys-Gly in the cytosol. Glutathione Gamma-Glutamylaminopeptidase (EC 2.3.2.2, 3.4.19.13), encoded by sae:NWMN_0147.
- Cys-Gly + H2O <-> Glycine + L-Cysteine in the cytosol. L-cysteinylglycine dipeptidase (EC 3.4.11.1, 3.4.11.2, 3.4.11.23), encoded by sam:MW0824.
- R-S-Cysteinylglycine + H2O <-> R-S-Alanine + Glycine in the cytosol. Cytosol Aminopeptidase (EC 3.4.11.1, 3.4.11.2, 3.4.11.23), encoded by sam:MW0824.
- L-Amino acid + GSH <-> (5-L-Glutamyl)-L-amino acid + Cys-Gly in the cytosol. Glutathione:L-Amino-Acid 5-Glutamyltransferase (EC 2.3.2.2), encoded by sae:NWMN_0147.
- Oxidized glutathione + NADPH + H+ <-> 2 GSH + NADP in the cytosol. Glutathione Reductase (Nadph) (EC 1.6.4.2, 1.8.1.7), encoded by llm:llmg_2331.
- H2O2 + 2 GSH -> 2 H2O + Oxidized glutathione in the cytosol. GLUTATHIONE PEROXIDASE 6 (EC 1.11.1.9), encoded by sau:SA2414 or sau:SA1146.

Genes: llm:llmg_2331, sau:SA1517, sam:MW0824, sae:NWMN_0147, sau:SA2414, sau:SA1146

Subsystem: Glutathione metabolism